A KEGG organism pathway
Organism: Mesorhizobium sp. AR10 (Prokaryotes > Bacteria > Alphaproteobacteria > Mesorhizobium)
Derived from the reference map by orthology, which does not show that the pathway is active here.
Only part of this genome's gene assignments is listed here.

## Reaction sequence 1
Step 1: Choline => Betaine aldehyde. Choline + Acceptor <=> Betaine aldehyde + Reduced acceptor (R01025, EC 1.1.99.1). Catalysed by choline dehydrogenase: betA (LHFGNBLO_005318).
Step 2: Betaine aldehyde => Betaine. Betaine aldehyde + NAD+ + H2O <=> Betaine + NADH + 2 H+ (R02565, EC 1.2.1.8). Catalysed by betaine-aldehyde dehydrogenase: betB (LHFGNBLO_005319). Alternatively: Betaine aldehyde + NADP+ + H2O <=> Betaine + NADPH + 2 H+ (R02566, EC 1.2.1.8). Catalysed by betaine-aldehyde dehydrogenase: betB.

## Reaction sequence 2 (genes listed for only part of it)
Step 1: Betaine => N,N-Dimethylglycine. Reaction R13016.
Step 2: N,N-Dimethylglycine => Sarcosine. N,N-Dimethylglycine + Tetrahydrofolate + Electron-transferring flavoprotein <=> Sarcosine + 5,10-Methylenetetrahydrofolate + Reduced electron-transferring flavoprotein (R01565, EC 1.5.8.4). Catalysed by dimethylglycine dehydrogenase: LHFGNBLO_003385.
Step 3: Sarcosine => Glycine. Reaction R00610 or R12967 or R13029.
Step 4: Glycine <=> L-Serine. 5,10-Methylenetetrahydrofolate + Glycine + H2O <=> Tetrahydrofolate + L-Serine (R00945, EC 2.1.2.1). Catalysed by glycine hydroxymethyltransferase: LHFGNBLO_004667.
Step 5: L-Serine => Pyruvate. L-Serine <=> Pyruvate + Ammonia (R00220, EC 4.3.1.19). Catalysed by threonine dehydratase: eutB (LHFGNBLO_002930), ilvA (LHFGNBLO_003725).

## Reaction sequence 3
Step 1: L-Serine + L-Homocysteine => L-Cystathionine. L-Serine + L-Homocysteine <=> L-Cystathionine + H2O (R01290, EC 4.2.1.22). Catalysed by cystathionine beta-synthase: LHFGNBLO_001015.
Step 2: L-Cystathionine <=> L-Cysteine. L-Cystathionine + H2O <=> L-Cysteine + Ammonia + 2-Oxobutanoate (R01001, EC 4.4.1.1). Catalysed by cystathionine gamma-lyase: LHFGNBLO_001014, LHFGNBLO_003125.

## Reaction sequence 4 (genes listed for only part of it)
Step 1: 3-Phospho-D-glycerate <=> 3-Phosphonooxypyruvate. 3-Phospho-D-glycerate + NAD+ <=> 3-Phosphonooxypyruvate + NADH + H+ (R01513, EC 1.1.1.95). Catalysed by D-3-phosphoglycerate dehydrogenase / 2-oxoglutarate reductase: serA (LHFGNBLO_001479), LHFGNBLO_001880.
Step 2: 3-Phosphonooxypyruvate <=> O-Phospho-L-serine. Reaction R04173.
Step 3: O-Phospho-L-serine => L-Serine. O-Phospho-L-serine + H2O <=> L-Serine + Orthophosphate (R00582, EC 3.1.3.3). Catalysed by phosphoserine phosphatase: serB (LHFGNBLO_003211).

## Reaction sequence 5 (genes listed for only part of it)
Step 1: Glycine + Lipoylprotein <=> [Protein]-S8-aminomethyldihydrolipoyllysine + CO2 (R03425, EC 1.4.4.2). Catalysed by glycine cleavage system P protein (glycine dehydrogenase): gcvP (LHFGNBLO_003644).
Step 2: [Protein]-S8-aminomethyldihydrolipoyllysine + Tetrahydrofolate => Dihydrolipoylprotein + 5,10-Methylenetetrahydrofolate + Ammonia. Reaction R04125.
Step 3: Dihydrolipoylprotein => Lipoylprotein. Dihydrolipoylprotein + NAD+ <=> Lipoylprotein + NADH + H+ (R03815, EC 1.8.1.4). Catalysed by dihydrolipoyl dehydrogenase: lpdA (LHFGNBLO_001050), lpdA (LHFGNBLO_001151).
Step 4: From the substrate of step 2: Glycine + Tetrahydrofolate => Ammonia + 5,10-Methylenetetrahydrofolate. Glycine + Tetrahydrofolate + NAD+ <=> 5,10-Methylenetetrahydrofolate + Ammonia + CO2 + NADH + H+ (R01221, EC 1.4.1.27). Catalysed by glycine cleavage system P protein (glycine dehydrogenase): gcvP; dihydrolipoyl dehydrogenase: lpdA; glycine cleavage system H protein: gcvH (LHFGNBLO_003645).

## Further reactions
- L-Aspartate => 4-Phospho-L-aspartate. ATP + L-Aspartate <=> ADP + 4-Phospho-L-aspartate (R00480, EC 2.7.2.4). Catalysed by aspartate kinase: LHFGNBLO_001806.
- O-Phospho-L-homoserine => L-Threonine. O-Phospho-L-homoserine + H2O <=> L-Threonine + Orthophosphate (R01466, EC 4.2.3.1). Catalysed by threonine synthase: thrC (LHFGNBLO_005394).
- L-Aspartate 4-semialdehyde => L-Aspartate. L-Aspartate 4-semialdehyde + NAD+ + H2O <=> L-Aspartate + NADH + H+ (R09805, EC 1.2.1.-). Catalysed by aspartate-semialdehyde dehydrogenase: LHFGNBLO_002922.
- Aminoacetone => Methylglyoxal. Aminoacetone + H2O + Oxygen <=> Methylglyoxal + Ammonia + Hydrogen peroxide (R02529, EC 1.4.3.4). Catalysed by monoamine oxidase: LHFGNBLO_001630.
- Glycine <=> Glyoxylate. Glycine + 2-Oxoglutarate <=> Glyoxylate + L-Glutamate (R00372, EC 2.6.1.44). Catalysed by alanine-glyoxylate transaminase / serine-glyoxylate transaminase / serine-pyruvate transaminase: LHFGNBLO_003311.
- Glycine => 5-Aminolevulinate. Succinyl-CoA + Glycine <=> 5-Aminolevulinate + CoA + CO2 (R00830, EC 2.3.1.37). Catalysed by 5-aminolevulinate synthase: hemA (LHFGNBLO_000192).
- L-Threonine => 2-Oxobutanoate. L-Threonine <=> 2-Oxobutanoate + Ammonia (R00996, EC 4.3.1.19). Catalysed by threonine dehydratase: eutB, ilvA.
- L-Threonine => L-2-Amino-3-oxobutanoic acid. L-Threonine + NAD+ <=> L-2-Amino-3-oxobutanoic acid + NADH + H+ (R01465, EC 1.1.1.103). Catalysed by threonine 3-dehydrogenase: tdh (LHFGNBLO_004525).
- L-Serine <=> Hydroxypyruvate. L-Serine + Pyruvate <=> Hydroxypyruvate + L-Alanine (R00585, EC 2.6.1.51). Catalysed by alanine-glyoxylate transaminase / serine-glyoxylate transaminase / serine-pyruvate transaminase: LHFGNBLO_003311.
- L-Serine <=> Glycine. L-Serine + Glyoxylate <=> Hydroxypyruvate + Glycine (R00588, EC 2.6.1.45). Catalysed by alanine-glyoxylate transaminase / serine-glyoxylate transaminase / serine-pyruvate transaminase: LHFGNBLO_003311.
- L-Serine => L-Cysteine. L-Serine + Hydrogen sulfide <=> L-Cysteine + H2O (R00891, EC 4.2.1.22). Catalysed by cystathionine beta-synthase: LHFGNBLO_001015.
- L-Serine => L-Tryptophan. L-Serine + Indoleglycerol phosphate <=> L-Tryptophan + D-Glyceraldehyde 3-phosphate + H2O (R02722, EC 4.2.1.20). Catalysed by tryptophan synthase alpha chain: trpA (LHFGNBLO_000819).

Name of this pathway: Glycine, serine and threonine metabolism - Mesorhizobium sp. AR10
KEGG pathway mesu00260
Class: Metabolism > Amino acid metabolism

Serine is derived from 3-phospho-D-glycerate, an intermediate of glycolysis, and glycine is derived from serine. Threonine is an essential amino acid, which animals cannot synthesize. In bacteria and plants, threonine is derived from aspartate.

## Modules complete in this genome
- Cysteine biosynthesis, homocysteine + serine => cysteine (M00338)
- Betaine biosynthesis, choline => betaine (M00555)
- Betaine degradation, bacteria, betaine => pyruvate (M00975)
- Ectoine degradation, ectoine => aspartate (M00919)
